One subsystem of ST32125_grampos_2022gapclosed (jeremymchacon/comets_protocols), a genome-scale metabolic model of an organism or community that the file does not name: 21 reactions and 28 genes.
The model file names no subsystems; reactions are grouped by the subsystem or pathway that their identifiers have in BiGG, VMH, KEGG or MetaCyc, so a group may be only a fragment of its pathway.

1. Adenylosuccinate synthase, EC 6.3.4.4
   L-Aspartate + GTP + IMP => N6-(1,2-Dicarboxyethyl)-AMP + GDP + 2 H+ + Phosphate  (cytosol)
   Genes: ST2767726893

2. Adenylsuccinate lyase, EC 4.3.2.2
   N6-(1,2-Dicarboxyethyl)-AMP <=> AMP + Fumarate  (cytosol)
   Genes: ST2767729985

3. Adenylosuccinate lyase, EC 4.3.2.2
   (S)-2-[5-Amino-1-(5-phospho-D-ribosyl)imidazole-4-carboxamido]succinate <=> 5-Amino-1-(5-Phospho-D-ribosyl)imidazole-4-carboxamide + Fumarate  (cytosol)
   Genes: ST2767729985

4. Phosphoribosylaminoimidazolecarboxamide formyltransferase, EC 2.1.2.3
   10-Formyltetrahydrofolate + 5-Amino-1-(5-Phospho-D-ribosyl)imidazole-4-carboxamide <=> 5-Formamido-1-(5-phospho-D-ribosyl)imidazole-4-carboxamide + 5,6,7,8-Tetrahydrofolate  (cytosol)
   Genes: ST2767726318

5. IMP cyclohydrolase, EC 3.5.4.10
   H2O + IMP <=> 5-Formamido-1-(5-phospho-D-ribosyl)imidazole-4-carboxamide  (cytosol)
   Genes: ST2767726318

6. Phosphoribosylglycinamide formyltransferase, EC 2.1.2.2
   10-Formyltetrahydrofolate + N1-(5-Phospho-D-ribosyl)glycinamide <=> N2-Formyl-N1-(5-phospho-D-ribosyl)glycinamide + H+ + 5,6,7,8-Tetrahydrofolate  (cytosol)
   Genes: ST2767726319

7. Phosphoribosylformylglycinamidine synthase, EC 6.3.5.3
   ATP + N2-Formyl-N1-(5-phospho-D-ribosyl)glycinamide + L-Glutamine + H2O => ADP + 2-(Formamido)-N1-(5-phospho-D-ribosyl)acetamidine + L-Glutamate + H+ + Phosphate  (cytosol)
   Genes: G_ST2767727372 or (G_ST2767727373 and ST2767727374)

8. Phosphoribosylaminoimidazole synthase, EC 6.3.3.1
   ATP + 2-(Formamido)-N1-(5-phospho-D-ribosyl)acetamidine => ADP + 5-amino-1-(5-phospho-D-ribosyl)imidazole + 2 H+ + Phosphate  (cytosol)
   Genes: ST2767727378

9. Aspartate carbamoyltransferase, EC 2.1.3.2
   L-Aspartate + Carbamoyl phosphate => N-Carbamoyl-L-aspartate + H+ + Phosphate  (cytosol)
   Genes: ST2767729741

10. Dihydroorotase, EC 3.5.2.3
   (S)-Dihydroorotate + H2O <=> N-Carbamoyl-L-aspartate + H+  (cytosol)
   Genes: G_ST2767726146 or ST2767729742

11. CTP synthase (glutamine), EC 6.3.4.2
   ATP + L-Glutamine + H2O + UTP => ADP + CTP + L-Glutamate + 2 H+ + Phosphate  (cytosol)
   Genes: G_ST2767724880 or ST2767729400

12. Dihydoorotic acid dehydrogenase (quinone8)
   (S)-Dihydroorotate + Ubiquinone-8 => Orotate + Ubiquinol-8  (cytosol)
   Genes: ST2767729746

13. Orotate phosphoribosyltransferase, EC 2.4.2.10
   Orotidine 5'-phosphate + Diphosphate <=> Orotate + 5-Phospho-alpha-D-ribose 1-diphosphate  (cytosol)
   Genes: ST2767726920

14. Glutamine phosphoribosyldiphosphate amidotransferase, EC 2.4.2.14
   L-Glutamine + H2O + 5-Phospho-alpha-D-ribose 1-diphosphate => L-Glutamate + Diphosphate + 5-Phospho-beta-D-ribosylamine  (cytosol)
   Genes: G_ST2767727377 or ST2767729060

15. Phosphoribosylglycinamide synthase, EC 6.3.4.13
   ATP + Glycine + 5-Phospho-beta-D-ribosylamine <=> ADP + N1-(5-Phospho-D-ribosyl)glycinamide + H+ + Phosphate  (cytosol)
   Genes: ST2767727360

16. Dihydroorotic acid (menaquinone-8)
   (S)-Dihydroorotate + Menaquinone 8 => Menaquinol 8 + Orotate  (cytosol)
   Genes: ST2767729746

17. IMP dehydrogenase, EC 1.1.1.205
   H2O + IMP + NAD+ => H+ + NADH + Xanthosine 5'-phosphate  (cytosol)
   Genes: G_ST2767723784 or ST2767723916 or ST2767726361 or (G_ST2767726361 and ST2767726362 and ST2767729762)

18. GMP synthase, EC 6.3.5.2
   ATP + L-Glutamine + H2O + Xanthosine 5'-phosphate => AMP + L-Glutamate + GMP + 2 H+ + Diphosphate  (cytosol)
   Genes: ST2767726349

19. Guanylate kinase  GMPdATP, EC 2.7.4.8
   DATP + GMP <=> DADP + GDP  (cytosol)
   Genes: ST2767729749

20. Orotidine-5'-phosphate decarboxylase, EC 4.1.1.23
   H+ + Orotidine 5'-phosphate => CO2 + UMP  (cytosol)
   Genes: ST2767729747

21. Phosphoribosylaminoimidazolesuccinocarboxamide synthase, EC 6.3.2.6
   5-amino-1-(5-phospho-D-ribosyl)imidazole-4-carboxylate + L-Aspartate + ATP => (S)-2-[5-Amino-1-(5-phospho-D-ribosyl)imidazole-4-carboxamido]succinate + ADP + H+ + Phosphate  (cytosol)
   Genes: ST2767727363

Genes: ST2767729985, ST2767726893, ST2767726318, ST2767729741, G_ST2767724880, ST2767729400, ST2767729746, G_ST2767726146, ST2767729742, ST2767726319, ST2767729749, G_ST2767727377, ST2767729060, ST2767726349, G_ST2767723784, ST2767723916, ST2767726361, G_ST2767726361, ST2767726362, ST2767729762, ST2767729747, ST2767726920, ST2767727360, ST2767727378, ST2767727363, G_ST2767727372, G_ST2767727373, ST2767727374

Subsystem: Purine and Pyrimidine Biosynthesis